One subsystem of 370_genome (pavan-kumar-s/community_modelling), a genome-scale metabolic model of an organism or community that the file does not name: 3 reactions and 2 genes.

reaction | equation | compartment | EC | gene rule | PMID
Formate:tetrahydrofolate ligase (ADP-forming) | ATP + Formate + Tetrahydrofolate -> ADP + Phosphate + 10-Formyltetrahydrofolate | cytosol | 6.3.4.3 | NODE_3_248275_246761 | -
5,10-Methenyltetrahydrofolate 5-hydrolase(decyclizing) | H2O + 5-10-Methenyltetrahydrofolate <-> H+ + 10-Formyltetrahydrofolate | cytosol | 3.5.4.9 | NODE_1_348089_348964 | -
5,10-methylenetetrahydrofolate:NADP+ oxidoreductase | NADP + 5-10-Methylenetetrahydrofolate <-> NADPH + 5-10-Methenyltetrahydrofolate | cytosol | 1.5.1.5 | NODE_1_348089_348964 | -

Genes: NODE_3_248275_246761, NODE_1_348089_348964

Subsystem: formate assimilation into 5,10-methylenetetrahydrofolate